One subsystem of EMBL GEMs Microbacterium oleivorans NBRC 103075, a genome-scale metabolic model of Microbacterium oleivorans NBRC 103075: 3 reactions and 4 genes.
The model file names no subsystems; reactions are grouped by the subsystem or pathway that their identifiers have in BiGG, VMH, KEGG or MetaCyc, so a group may be only a fragment of its pathway.

reaction | equation | compartment | EC | gene rule | PMID
Beta-glucosidase | H2O + Cellobiose → 2 D-Glucose | cytosol | 3.2.1.74 | WP_060915000.1 or WP_060915016.1 | -
Alpha glucosidase | H2O + Maltose → 2 D-Glucose | cytosol | 3.2.1.20 | BWL13_RS00545 | -
Maltose phosphorylase | Maltose + Phosphate → D-Glucose + Beta D Glucose 1 phosphate | cytosol | 2.4.1.8 | WP_060915583.1 | -

Subsystem: Starch and sucrose metabolism